Nucleotide metabolism in Homo sapiens
Subsystem of blankName (saracardoso/Metabolic_Models), a genome-scale metabolic model of Homo sapiens. It holds 118 reactions and 159 genes.

1. MAR03965, EC 3.6.1.23
   dUDP + H2O => dUMP + H+ + Pi  (cytosol)
   Genes: DUT
   Rhea 64973, 64972; MetaNetX MNXR101932

2. MAR03968, EC 2.7.4.9
   ADP + dUDP <=> ATP + dUMP  (cytosol)
   Genes: DTYMK
   Rhea 30658, 30655; KEGG R02098; MetaNetX MNXR105160

3. MAR03966, EC 3.6.1.19
   ATP + H2O => AMP + H+ + PPi  (mitochondria)
   Genes: ITPA
   Rhea 14246, 14245; KEGG R00087 Closed in the default model.

4. MAR03967, EC 2.7.4.14
   CDP + GDP <=> CMP + GTP  (cytosol)
   Genes: CMPK1
   MetaNetX MNXR97056

5. MAR03999, EC 3.6.1.5
   ADP + H2O => AMP + H+ + Pi  (extracellular)
   Genes: ENTPD1 or ENTPD3 or ENTPD8
   Evidence: PMID 11278936
   Rhea 61437, 61436; KEGG R00122; MetaNetX MNXR96129 Closed in the default model.

6. MAR04024, EC 2.7.4.14, 2.7.4.25
   ADP + CDP <=> ATP + CMP  (cytosol)
   Genes: CMPK1
   Evidence: PMID 10462544, 11912132, 132087, 7581800, 8867780
   Rhea 11603, 11600; KEGG R00512; MetaNetX MNXR97047

7. MAR04026, EC 2.7.4.14
   ADP + CDP <=> ATP + CMP  (mitochondria)
   Genes: CMPK2
   Evidence: PMID 10462544, 11912132, 132087, 7581800, 8867780
   Rhea 11603, 11600; KEGG R00512; MetaNetX MNXR97047

8. MAR04054, EC 2.7.1.21
   ATP + thymidine => ADP + dTMP + H+  (cytosol)
   Genes: TK1
   Evidence: PMID 1063125, 14519855, 3457791
   Rhea 19130, 19129; KEGG R01567; MetaNetX MNXR104885

9. MAR04061, EC 3.6.1.39, 3.6.1.5
   H2O + UTP => H+ + Pi + UDP  (extracellular)
   Genes: ENTPD1 or ENTPD3 or ENTPD8
   Evidence: PMID 15652174, 16752921, 17095758
   Rhea 64901, 64900; KEGG R00159; MetaNetX MNXR101933

10. MAR04083
   adenosine + ATP => ADP + AMP + H+  (mitochondria)
   Genes: ADK or DCK
   Rhea 20825, 20824; KEGG R00185; MetaNetX MNXR95456

11. MAR04136, EC 3.6.5.1, 3.6.5.2, 3.6.5.3, 3.6.5.4, 3.6.5.5, 3.6.5.6
   GTP + H2O => GDP + H+ + Pi  (extracellular)
   Genes: ENTPD2 or DNM2 or DNM1L or EEF1A2 or DNM1 or ENTPD1 or EFL1 or EEF1A1 or GFM2 or EEF2 or ENTPD3 or GFM1 or CANT1 or TUFM or ENTPD5 or ENTPD8 or ENTPD4 or ENTPD6 or DNM3
   Evidence: PMID 15652174, 16752921, 17095758
   Rhea 19670, 19669; KEGG R00335; MetaNetX MNXR102043

12. MAR04180, EC 2.7.1.48
   ATP + cytidine => ADP + CMP + H+  (cytosol)
   Genes: UCK1 or UCK2 or UCKL1
   Evidence: PMID 132087, 64250
   Rhea 24675, 24674; KEGG R00513; MetaNetX MNXR97041 Closed in the default model.

13. MAR04185, EC 2.7.7.4
   ATP + H+ + sulfate => adenylyl sulfate + PPi  (cytosol)
   Genes: PAPSS1 or PAPSS2
   Evidence: PMID 10679223
   KEGG R00529; MetaNetX MNXR104240 Closed in the default model.

14. MAR04186, EC 2.7.1.25
   adenylyl sulfate + ATP => ADP + H+ + PAPS  (cytosol)
   Genes: PAPSS1 or PAPSS2
   Evidence: PMID 10679223, 11931637
   KEGG R00509; MetaNetX MNXR95159 Closed in the default model.

15. MAR04342, EC 3.6.1.5, 3.6.1.6
   H2O + IDP => H+ + IMP + Pi  (extracellular)
   Genes: ENTPD2 or ENTPD1 or ENTPD3 or CANT1 or ENTPD5 or ENTPD8 or ENTPD4 or ENTPD6
   Evidence: PMID 15652174, 16752921, 17095758
   Rhea 35208, 35207; KEGG R00961; MetaNetX MNXR100807 Closed in the default model.

16. MAR04344, EC 1.3.1.1
   5,6-Dihydrouracil + NAD+ <=> H+ + NADH + uracil  (cytosol)
   Evidence: PMID 1260500
   Rhea 20192, 20189; KEGG R00977; MetaNetX MNXR97816

17. MAR04680, EC 2.4.2.3
   2-deoxy-D-ribose-1-phosphate + uracil <=> deoxyuridine + Pi  (cytosol)
   Genes: UPP2 or UPP1
   Evidence: PMID 14038100, 14156740, 6198074, 7838140
   KEGG R02484; MetaNetX MNXR97818

18. MAR04641, EC 2.7.1.21
   ATP + deoxyuridine => ADP + dUMP + H+  (cytosol)
   Genes: TK1
   Evidence: PMID 1063125, 16630572, 3457791
   KEGG R02099; MetaNetX MNXR97817

19. MAR04483, EC 2.7.1.21
   ATP + thymidine => ADP + dTMP + H+  (mitochondria)
   Genes: TK2
   Evidence: PMID 1063125, 14519855, 3457791
   Rhea 19130, 19129; KEGG R01567; MetaNetX MNXR104885 Closed in the default model.

20. MAR04516, EC 3.6.1.12
   dCDP + H2O => dCMP + H+ + Pi  (cytosol)
   Genes: DCTPP1
   Evidence: PMID 6121703
   Rhea 64953, 64952; KEGG R01667; MetaNetX MNXR101930

21. MAR04507, EC 3.5.4.12
   dCMP + H2O => dUMP + NH3  (cytosol)
   Genes: DCTD
   Evidence: PMID 8448179
   Rhea 22925, 22924; KEGG R01663; MetaNetX MNXR97185

22. MAR08450, EC 2.7.4.14
   dCDP + dGDP <=> dCMP + dGTP  (cytosol)
   Genes: CMPK1
   MetaNetX MNXR97049

23. MAR08452, EC 2.7.4.14
   2 dCDP <=> dCMP + dCTP  (cytosol)
   Genes: CMPK1
   MetaNetX MNXR97050

24. MAR08454, EC 2.7.4.14
   dADP + dCDP <=> dATP + dCMP  (cytosol)
   Genes: CMPK1
   MetaNetX MNXR97051

25. MAR07160, EC 2.7.7.7
   0.3 dATP + 0.2 dCTP + 0.2 dGTP + 0.3 dTTP => DNA + PPi  (cytosol)
   Genes: (POLE4 and POLE3) or (POLD1 and POLD3 and POLD2 and POLD4) or (POLA2 and POLA1) or (POLA2 and POLD1 and POLD3 and POLE2 and POLA1 and POLD2 and POLE4 and POLE3 and POLD4 and POLE) or REV3L or POLQ or POLB or POLI or RFC5 or TENT4A or POLK or POLM or POLN or MYBBP1A or POLG or POLL or POLH or POLG2
   KEGG R00379

26. MAR07163, EC 3.1.11.2
   DNA + H2O => 0.3 dAMP + 0.2 dCMP + 0.2 dGMP + 0.3 dTMP + H+  (cytosol)
   Genes: (RAD1 and RAD9A) or ATRIP or TREX2 or TREX1 Closed in the default model.

27. MAR08456, EC 2.7.4.14
   dCDP + UDP <=> dCMP + UTP  (cytosol)
   Genes: CMPK1
   MetaNetX MNXR97052

28. MAR08463, EC 2.7.4.14
   CDP + dCDP <=> CTP + dCMP  (cytosol)
   Genes: CMPK1
   MetaNetX MNXR97056

29. MAR07161, EC 2.7.7.6, 2.7.7.19, 2.7.7.52
   0.18 ATP + 0.3 CTP + 0.34 GTP + 0.18 UTP => PPi + RNA  (cytosol)
   Genes: (POLR3G or POLR3GL) and (PAPOLA or PAPOLG or TENT2 or PAPOLB) and (TUT7 or TUT4 or TUT1) and POLR2J and POLR3B and POLR2B and POLR3E and POLR1H and POLR1A and POLR2E and POLRMT and POLR2F and POLR3H and POLR2C and POLR2I and MTPAP and POLR1B and POLR3F and POLR1E and POLR2D and POLR2K and POLR3A and POLR3K and POLR2H and POLR2G and POLR3D and POLR1C and POLR2L and POLR2A and POLR3C and POLR1D
   KEGG R00444 Closed in the default model.

30. MAR07164, EC 3.1.11.2
   H2O + RNA => 0.18 AMP + 0.3 CMP + 0.34 GMP + H+ + 0.18 UMP  (cytosol)
   Genes: (RAD1 and RAD9A) or ATRIP or TREX2 or TREX1 Closed in the default model.

31. MAR07863, EC 2.7.4.14
   CDP + UDP <=> CTP + UMP  (cytosol)
   Genes: CMPK1
   MetaNetX MNXR105119

32. MAR08465, EC 2.7.4.14
   2 CDP <=> CMP + CTP  (cytosol)
   Genes: CMPK1
   MetaNetX MNXR96876

33. MAR07865, EC 2.7.4.14
   2 UDP <=> UMP + UTP  (cytosol)
   Genes: CMPK1
   MetaNetX MNXR105120

34. MAR07867, EC 2.7.4.14
   GDP + UDP <=> GTP + UMP  (cytosol)
   Genes: CMPK1
   MetaNetX MNXR105121

35. MAR07869, EC 2.7.4.14
   dADP + UDP <=> dATP + UMP  (cytosol)
   Genes: CMPK1
   MetaNetX MNXR105122

36. MAR08469, EC 2.7.4.14
   CDP + dADP <=> CMP + dATP  (cytosol)
   Genes: CMPK1
   MetaNetX MNXR97059

37. MAR07871, EC 2.7.4.14
   dCDP + UDP <=> dCTP + UMP  (cytosol)
   Genes: CMPK1
   MetaNetX MNXR105123

38. MAR08471, EC 2.7.4.14
   CDP + dCDP <=> CMP + dCTP  (cytosol)
   Genes: CMPK1
   MetaNetX MNXR97060

39. MAR07873, EC 2.7.4.14
   dGDP + UDP <=> dGTP + UMP  (cytosol)
   Genes: CMPK1
   MetaNetX MNXR105124

40. MAR08448, EC 2.7.4.14
   CDP + dGDP <=> CMP + dGTP  (cytosol)
   Genes: CMPK1
   MetaNetX MNXR97048

41. MAR08467, EC 2.7.4.14
   CDP + UDP <=> CMP + UTP  (cytosol)
   Genes: CMPK1
   MetaNetX MNXR97058

42. MAR04601, EC 2.7.1.113
   ATP + deoxyguanosine => ADP + dGMP + H+  (mitochondria)
   Genes: DGUOK
   Evidence: PMID 15748706
   KEGG R01967; MetaNetX MNXR97323

43. MAR08481
   dADP + dGDP <=> dATP + dGMP  (mitochondria)
   MetaNetX MNXR97324

44. MAR04633, EC 2.7.1.76
   ATP + deoxyadenosine => ADP + dAMP + H+  (cytosol)
   Genes: ADA
   Evidence: PMID 11812127, 202960
   KEGG R02089; MetaNetX MNXR97079 Closed in the default model.

45. MAR04806, EC 2.1.2.2
   10-formyl-THF + GAR => H+ + N-formyl-GAR + THF  (cytosol)
   Genes: GART
   Evidence: PMID 11381136, 4084560, 9265631
   KEGG R04325; MetaNetX MNXR99623

46. MAR05394, EC 3.5.4.15
   guanosine + H2O => NH3 + xanthosine  (cytosol)
   Evidence: PMID 10348987, 14725335
   KEGG R02145; MetaNetX MNXR105466 Closed in the default model.

47. MAR07162, EC 2.7.7.8
   0.18 ADP + 0.3 CDP + 0.34 GDP + 0.18 UDP => Pi + RNA  (cytosol)
   Genes: (POLR3G or POLR3GL) and (PAPOLA or PAPOLG or TENT2 or PAPOLB) and (TUT7 or TUT4 or TUT1) and POLR2J and POLR3B and POLR2B and POLR3E and POLR1H and POLR1A and POLR2E and POLRMT and POLR2F and POLR3H and POLR2C and POLR2I and MTPAP and POLR1B and POLR3F and POLR1E and POLR2D and POLR2K and POLR3A and POLR3K and POLR2H and POLR2G and POLR3D and POLR1C and POLR2L and POLR2A and POLR3C and POLR1D

48. MAR07713, EC 3.1.3.5
   AMP + H2O => adenosine + Pi  (lysosome)
   Genes: NT5C2 or NT5C1A or NT5C3A or NT5C or NT5E or NT5C3B or NT5C1B or NT5M or NT5C1B-RDH14
   Rhea 29376, 29375; KEGG R00183; MetaNetX MNXR102037 Closed in the default model.

49. MAR07716, EC 3.1.3.5
   H2O + UMP => Pi + uridine  (lysosome)
   Genes: NT5C2 or NT5C1A or NT5C3A or NT5C or NT5E or NT5C3B or NT5C1B or NT5M or NT5C1B-RDH14
   Rhea 29360, 29359; KEGG R00963; MetaNetX MNXR102032 Closed in the default model.

50. MAR07721, EC 3.1.3.5
   CMP + H2O => cytidine + Pi  (lysosome)
   Genes: NT5C2 or NT5C1A or NT5C3A or NT5C or NT5E or NT5C3B or NT5C1B or NT5M or NT5C1B-RDH14
   Rhea 29368, 29367; KEGG R00511; MetaNetX MNXR102034 Closed in the default model.

51. MAR07725, EC 3.1.3.-
   dTMP + H2O => Pi + thymidine  (lysosome)
   Genes: NT5C2 or NT5C1A or NT5C3A or NT5C or NT5E or NT5C3B or NT5C1B or NT5M or NT5C1B-RDH14
   Rhea 11081, 11080; KEGG R01569; MetaNetX MNXR102035 Closed in the default model.

52. MAR07728, EC 3.1.3.5
   GMP + H2O => guanosine + Pi  (lysosome)
   Genes: NT5C2 or NT5C1A or NT5C3A or NT5C or NT5E or NT5C3B or NT5C1B or NT5M or NT5C1B-RDH14
   Rhea 27715, 27714; KEGG R01227; MetaNetX MNXR100381 Closed in the default model.

53. MAR07800, EC 2.7.4.3
   ADP + GDP <=> AMP + GTP  (cytosol)
   Genes: AK5
   Rhea 29866, 29863; MetaNetX MNXR95452

54. MAR07801, EC 2.7.4.10
   ADP + GDP <=> AMP + GTP  (mitochondria)
   Genes: AK3
   Rhea 29866, 29863; MetaNetX MNXR95452

55. MAR07802, EC 2.7.4.3
   2 dADP => dAMP + dATP  (cytosol)
   Genes: AK5
   MetaNetX MNXR95454 Closed in the default model.

56. MAR07866, EC 2.7.4.14
   2 UDP <=> UMP + UTP  (nucleus)
   Genes: CMPK1
   MetaNetX MNXR105120

57. MAR07864, EC 2.7.4.14
   CDP + UDP <=> CTP + UMP  (nucleus)
   Genes: CMPK1
   MetaNetX MNXR105119

58. MAR07885, EC 2.7.4.6
   ADP + CTP => ATP + CDP  (nucleus)
   Genes: NME1-NME2 or NME1 or NME2
   Rhea 25240, 25237; KEGG R00570; MetaNetX MNXR101936 Closed in the default model.

59. MAR08449, EC 2.7.4.14
   CDP + dGDP <=> CMP + dGTP  (nucleus)
   Genes: CMPK1
   MetaNetX MNXR97049

60. MAR07874, EC 2.7.4.14
   dGDP + UDP <=> dGTP + UMP  (nucleus)
   Genes: CMPK1
   MetaNetX MNXR105124

61. MAR07888, EC 2.7.4.6
   ADP + dGTP => ATP + dGDP  (nucleus)
   Genes: NME1-NME2 or NME1 or NME2
   Rhea 27693, 27690; KEGG R01857; MetaNetX MNXR96118 Closed in the default model.

62. MAR08451, EC 2.7.4.14
   dCDP + dGDP <=> dCMP + dGTP  (nucleus)
   Genes: CMPK1
   MetaNetX MNXR97050

63. MAR08453, EC 2.7.4.14
   2 dCDP <=> dCMP + dCTP  (nucleus)
   Genes: CMPK1
   MetaNetX MNXR97051

64. MAR08455, EC 2.7.4.14
   dADP + dCDP <=> dATP + dCMP  (nucleus)
   Genes: CMPK1
   MetaNetX MNXR97052

65. MAR07870, EC 2.7.4.14
   dADP + UDP <=> dATP + UMP  (nucleus)
   Genes: CMPK1
   MetaNetX MNXR105122

66. MAR07892, EC 2.7.4.6
   ADP + dATP => ATP + dADP  (nucleus)
   Genes: NME1-NME2 or NME1 or NME2
   Rhea 27677, 27674; KEGG R01137; MetaNetX MNXR101940 Closed in the default model.

67. MAR08470, EC 2.7.4.14
   CDP + dADP <=> CMP + dATP  (nucleus)
   Genes: CMPK1
   MetaNetX MNXR97060

68. MAR07868, EC 2.7.4.14
   GDP + UDP <=> GTP + UMP  (nucleus)
   Genes: CMPK1
   MetaNetX MNXR105121

69. MAR07872, EC 2.7.4.14
   dCDP + UDP <=> dCTP + UMP  (nucleus)
   Genes: CMPK1
   MetaNetX MNXR105123

70. MAR07891, EC 2.7.4.6
   ADP + dCTP => ATP + dCDP  (nucleus)
   Genes: NME1-NME2 or NME1 or NME2
   Rhea 27681, 27678; KEGG R02326; MetaNetX MNXR101939 Closed in the default model.

71. MAR08457, EC 2.7.4.14
   dCDP + UDP <=> dCMP + UTP  (nucleus)
   Genes: CMPK1
   MetaNetX MNXR97047

72. MAR08459, EC 2.7.4.14
   ADP + dCDP <=> ATP + dCMP  (nucleus)
   Genes: CMPK1
   Rhea 25097, 25094; KEGG R01665; MetaNetX MNXR97056

73. MAR08460, EC 2.7.4.14
   CDP + dCDP <=> CTP + dCMP  (nucleus)
   Genes: CMPK1
   MetaNetX MNXR97057

74. MAR08466, EC 2.7.4.14
   2 CDP <=> CMP + CTP  (nucleus)
   Genes: CMPK1
   MetaNetX MNXR97058

75. MAR08462, EC 2.7.4.14
   dCDP + GDP <=> dCMP + GTP  (nucleus)
   Genes: CMPK1
   MetaNetX MNXR97054

76. MAR08478, EC 2.7.1.74
   ADP + dCMP + H+ <=> ATP + deoxycytidine  (nucleus)
   Genes: DCK
   KEGG R01666; MetaNetX MNXR97184

77. MAR08479, EC 2.7.1.74
   dCMP + H+ + UDP <=> deoxycytidine + UTP  (nucleus)
   Genes: DCK
   MetaNetX MNXR97185

78. MAR08480, EC 3.5.4.5
   deoxycytidine + H2O => deoxyuridine + NH3  (nucleus)
   Genes: AICDA
   KEGG R02485; MetaNetX MNXR97208 Closed in the default model.

79. MAR07884, EC 2.7.4.6
   ADP + UTP => ATP + UDP  (nucleus)
   Genes: NME1-NME2 or NME1 or NME2
   Rhea 25101, 25098; KEGG R00156; MetaNetX MNXR101935 Closed in the default model.

80. MAR08468, EC 2.7.4.14
   CDP + UDP <=> CMP + UTP  (nucleus)
   Genes: CMPK1
   MetaNetX MNXR97059

81. MAR08472, EC 2.7.4.14
   CDP + dCDP <=> CMP + dCTP  (nucleus)
   Genes: CMPK1

82. MAR07876, EC 2.7.4.14
   ADP + UDP <=> ATP + UMP  (nucleus)
   Genes: CMPK1
   Rhea 24403, 24400; KEGG R00158; MetaNetX MNXR105118

83. MAR08458, EC 2.7.4.14
   ADP + CDP <=> ATP + CMP  (nucleus)
   Genes: CMPK1
   Rhea 11603, 11600; KEGG R00512; MetaNetX MNXR97053

84. MAR08464, EC 2.7.4.14
   CDP + GDP <=> CMP + GTP  (nucleus)
   Genes: CMPK1
   MetaNetX MNXR96876

85. MAR07875, EC 2.7.4.14
   ADP + UDP <=> ATP + UMP  (mitochondria)
   Genes: CMPK2
   Rhea 24403, 24400; KEGG R00158; MetaNetX MNXR105118

86. MAR07717
   H2O + UMP => Pi + uridine  (mitochondria)
   Genes: NT5C2 or NT5C1A or NT5C3A or NT5C or NT5E or NT5C3B or NT5C1B or NT5M or NT5C1B-RDH14
   Rhea 29360, 29359; KEGG R00963; MetaNetX MNXR102032

87. MAR07878, EC 2.7.4.6
   ADP + dITP => ATP + dIDP  (cytosol)
   Genes: NME1-NME2 or NME3 or NME4 or NME5 or NME7 or NME6 or NME1 or NME2
   Rhea 30942, 30939; KEGG R03530; MetaNetX MNXR101934 Closed in the default model.

88. MAR07879, EC 3.6.1.19
   dITP + H2O => dIMP + H+ + PPi  (cytosol)
   Genes: ITPA
   Rhea 28343, 28342; MetaNetX MNXR102050

89. MAR07880, EC 3.1.3.-
   dIMP + H2O => deoxyinosine + Pi  (cytosol)
   Genes: NT5C
   MetaNetX MNXR102031

90. MAR07881, EC 2.7.4.6
   ADP + dITP => ATP + dIDP  (nucleus)
   Genes: NME1-NME2 or NME1 or NME2
   Rhea 30942, 30939; KEGG R03530; MetaNetX MNXR101934 Closed in the default model.

91. MAR07882, EC 2.7.4.6
   ADP + GTP => ATP + GDP  (nucleus)
   Genes: NME1-NME2 or NME1 or NME2
   Rhea 27689, 27686; KEGG R00330; MetaNetX MNXR96119 Closed in the default model.

92. MAR07883, EC 2.7.4.6
   ADP + UTP <=> ATP + UDP  (mitochondria)
   Genes: NME1-NME2 or NME3 or NME4 or NME5 or NME7 or AK9 or NME6 or NME1 or NME2
   Rhea 25101, 25098; KEGG R00156; MetaNetX MNXR101935

93. MAR07886, EC 2.7.4.6
   ADP + dTTP <=> ATP + dTDP  (mitochondria)
   Genes: NME1-NME2 or NME3 or NME4 or NME5 or NME7 or AK9 or NME6 or NME1 or NME2
   Rhea 27685, 27682; KEGG R02093; MetaNetX MNXR101937

94. MAR07887, EC 2.7.4.6
   ADP + dTTP => ATP + dTDP  (nucleus)
   Genes: NME1-NME2 or NME1 or NME2
   Rhea 27685, 27682; KEGG R02093; MetaNetX MNXR101937 Closed in the default model.

95. MAR07889, EC 2.7.4.6
   ADP + dUTP => ATP + dUDP  (nucleus)
   Genes: NME1-NME2 or NME1 or NME2
   Rhea 28585, 28582; KEGG R02331; MetaNetX MNXR101938 Closed in the default model.

96. MAR07890, EC 2.7.4.6
   ADP + dCTP <=> ATP + dCDP  (mitochondria)
   Genes: NME1-NME2 or NME3 or NME4 or NME5 or NME7 or AK9 or NME6 or NME1 or NME2
   Rhea 27681, 27678; KEGG R02326; MetaNetX MNXR101939

97. MAR07893, EC 2.7.4.6
   ADP + ITP => ATP + IDP  (nucleus)
   Genes: NME1-NME2 or NME1 or NME2
   Rhea 30350, 30347; KEGG R00722; MetaNetX MNXR101941 Closed in the default model.

98. MAR08083, EC 3.1.4.35
   cGMP + H2O => GMP + H+  (nucleus)
   Genes: PDE4A or PDE8A or PDE6C or PDE4C or PDE10A or PDE8B or PDE4D or PDE1A or PDE1B or PDE11A or PDE6A or PDE6B or IL18BP or PDE5A or PDE6H or PDE3B or PDE1C or PDE6D or PDE9A or PDE7B or PDE3A or PDE4B or PDE6G or PDE2A or PDE7A
   KEGG R01234; MetaNetX MNXR100078 Closed in the default model.

99. MAR08085, EC 3.1.4.17
   cGMP + H2O => GMP + H+  (Golgi apparatus)
   Genes: PDE4A or PDE8A or PDE6C or PDE4C or PDE10A or PDE8B or PDE4D or PDE1A or PDE1B or PDE11A or PDE6A or PDE6B or IL18BP or PDE5A or PDE6H or PDE3B or PDE1C or PDE6D or PDE9A or PDE7B or PDE3A or PDE4B or PDE6G or PDE2A or PDE7A
   KEGG R01234; MetaNetX MNXR100078 Closed in the default model.

100. MAR08087, EC 3.1.4.17
   cAMP + H2O => AMP + H+  (Golgi apparatus)
   Genes: PDE4A or PDE8A or PDE6C or PDE4C or PDE10A or PDE8B or PDE4D or PDE1A or PDE1B or PDE11A or PDE6A or PDE6B or IL18BP or PDE5A or PDE6H or PDE3B or PDE1C or PDE6D or PDE9A or PDE7B or PDE3A or PDE4B or PDE6G or PDE2A or PDE7A
   KEGG R00191; MetaNetX MNXR95886 Closed in the default model.

101. MAR08443, EC 3.6.1.13
   ADP-glucose + H2O => AMP + glucose-1-phosphate + 2 H+  (cytosol)
   Genes: NUDT5 or ADPRM or NUDT9
   KEGG R00951; MetaNetX MNXR95478 Closed in the default model.

102. MAR08444, EC 3.6.1.13
   ADP-mannose + H2O => AMP + 2 H+ + mannose-1-phosphate  (cytosol)
   Genes: NUDT5 or ADPRM or NUDT9
   KEGG R02677; MetaNetX MNXR95479 Closed in the default model.

103. MAR08445
   ATP + cytidine => ADP + CMP + H+  (mitochondria)
   Genes: UCK1 or UCK2 or UCKL1
   Rhea 24675, 24674; KEGG R00513; MetaNetX MNXR97039

104. MAR08446, EC 3.5.4.5
   cytidine + H2O => NH3 + uridine  (nucleus)
   Genes: AICDA
   KEGG R01878; MetaNetX MNXR97043 Closed in the default model.

105. MAR08461, EC 2.7.4.3
   dCDP + GDP => dCMP + GTP  (cytosol)
   Genes: AK5
   MetaNetX MNXR97057 Closed in the default model.

106. MAR08473, EC 3.5.4.4
   deoxyadenosine + H2O => deoxyinosine + NH3  (extracellular)
   Genes: ADA
   KEGG R02556; MetaNetX MNXR97079 Closed in the default model.

107. MAR08474, EC 3.6.1.5, 3.6.1.6, 3.6.1.42
   ATP + 2 H2O => AMP + 2 H+ + 2 Pi  (extracellular)
   Genes: ENTPD2 or ENTPD1 or ENTPD3 or CANT1 or ENTPD5 or ENTPD8 or ENTPD4 or ENTPD6
   Rhea 20989, 20988; KEGG R00085; MetaNetX MNXR96128 Closed in the default model.

108. MAR08477
   ADP + dCMP + H+ <=> ATP + deoxycytidine  (mitochondria)
   Genes: DCK
   KEGG R01666; MetaNetX MNXR95433

109. MAR08482, EC 1.8.1.9
   H+ + NADPH + oxidized thioredoxin => NADP+ + thioredoxin  (mitochondria)
   Genes: TXNRD2 or TXNRD3 or TXNRD1
   KEGG R02016; MetaNetX MNXR104766 Closed in the default model.

110. MAR08483, EC 3.6.1.23
   dUTP + H2O => dUMP + H+ + PPi  (nucleus)
   Genes: DUT
   Rhea 10249, 10248; KEGG R02100; MetaNetX MNXR97869

111. MAR08485, EC 3.6.1.6
   H2O + UDP => H+ + Pi + UMP  (Golgi apparatus)
   Genes: CANT1 or ENTPD4 or ENTPD6
   Rhea 64877, 64876; KEGG R00155; MetaNetX MNXR101931

112. MAR08486, EC 2.4.2.1
   adenosine + Pi <=> adenine + ribose-1-phosphate  (cytosol)
   Genes: PNP
   KEGG R01561; MetaNetX MNXR103343

113. MAR08487, EC 3.1.3.5
   H2O + UMP => Pi + uridine  (extracellular)
   Genes: NT5C3A or NT5E
   Rhea 29360, 29359; KEGG R00963; MetaNetX MNXR102032 Closed in the default model.

114. MAR08488, EC 3.6.1.19
   H2O + XTP => H+ + PPi + xanthosine-5-phosphate  (cytosol)
   Genes: ITPA
   KEGG R02720; MetaNetX MNXR102051 Closed in the default model.

115. MAR08489, EC 3.6.1.19
   H2O + ITP => H+ + IMP + PPi  (cytosol)
   Genes: ITPA
   Rhea 29400, 29399; KEGG R00720; MetaNetX MNXR102056 Closed in the default model.

116. MAR04640, EC 2.7.4.4, 2.7.4.9
   ATP + dUMP => ADP + dUDP  (mitochondria)
   Genes: DTYMK
   Evidence: PMID 13363863, 13363863
   Rhea 30656, 30655; KEGG R02098; MetaNetX MNXR105160

117. MAR06625, EC 2.7.1.21
   ATP + deoxyuridine => ADP + dUMP + H+  (mitochondria)
   Genes: TK2
   KEGG R02099; MetaNetX MNXR97817 Closed in the default model.

118. MAR06626, EC 3.1.3.-
   dUMP + H2O => deoxyuridine + Pi  (mitochondria)
   Genes: NT5C or NT5M
   KEGG R02102; MetaNetX MNXR102028 Closed in the default model.